Path2Models BMID000000141227: Atrazine degradation
Organism: Coxiella burnetii (strain CbuG_Q212)
2 reactions and 1 gene.
The model assigns no subsystems; reactions are grouped by the KEGG pathway of their KEGG reaction, so a group may be only a fragment of its pathway. Arrows are two-way because the pipeline did not curate directions.

reaction | equation | compartment | EC | gene rule | PMID
R05572 | H2O + deisopropylatrazine ⇌ H(+) + Cl(-) + 4-amino-6-(ethylamino)-1,3,5-triazin-2-ol | intracellular | 3.8.1.- | MetaCyc_GC8S_1472_MONOMER | -
Deisopropylhydroxyatrazine aminohydrolase | H(+) + H2O + 4-amino-6-(ethylamino)-1,3,5-triazin-2-ol ⇌ NH4(+) + N-ethylammelide | intracellular | 3.5.99.- | - | -